One subsystem of Lactobacillus plantarum strain FlyG2.1.8 (Tjmoutinho/Lactobacillus), a genome-scale metabolic model of Lactiplantibacillus plantarum: 8 reactions and 9 genes.
The model file names no subsystems; reactions are grouped by the subsystem or pathway that their identifiers have in BiGG, VMH, KEGG or MetaCyc, so a group may be only a fragment of its pathway.

1. Nicotinamide amidohydrolase, EC 3.5.1.19, 3.5.1.4
   H2O + Nicotinamide -> NH3 + Niacin  (cytosol)
   Genes: 1590_._603_._peg_._1074

2. Nicotinate D-ribonucleotide:diphosphate phosphoribosyltransferase, EC 2.4.2.11
   PPi + Nicotinate ribonucleotide <-> PRPP + Niacin  (cytosol)
   Genes: 1590_._603_._peg_._1877 or 1590_._603_._peg_._3077

3. Nicotinate-nucleotide:pyrophosphate phosphoribosyltransferase (carboxylating), EC 2.4.2.19
   H+ + PRPP + Quinolinate -> CO2 + PPi + Nicotinate ribonucleotide  (cytosol)
   Genes: 1590_._603_._peg_._2925

4. ATP:nicotinamide-nucleotide adenylyltransferase, EC 2.7.7.1, 2.7.7.18
   ATP + Nicotinate ribonucleotide <-> PPi + Deamido-NAD  (cytosol)
   Genes: 1590_._603_._peg_._537 or 1590_._603_._peg_._537

5. deamido-NAD+:ammonia ligase (AMP-forming), EC 6.3.1.5, 6.3.5.1
   ATP + NH3 + Deamido-NAD -> NAD + PPi + AMP + 2 H+  (cytosol)
   Genes: 1590_._603_._peg_._1878

6. ATP:N-ribosylnicotinamide 5'-phosphotransferase, EC 2.7.1.22
   ATP + N-Ribosylnicotinamide <-> ADP + H+ + Nicotinamide ribonucleotide  (cytosol)
   Genes: 1590_._603_._peg_._2092 or 1590_._603_._peg_._43

7. ATP:nicotinamide-nucleotide adenylyltransferase, EC 2.7.7.1, 2.7.7.18
   ATP + Nicotinamide ribonucleotide <-> NAD + PPi  (cytosol)
   Genes: 1590_._603_._peg_._537

8. ATP:NAD+ 2'-phosphotransferase, EC 2.7.1.23
   ATP + NAD <-> NADP + ADP + H+  (cytosol)
   Genes: 1590_._603_._peg_._1010

Genes: 1590_._603_._peg_._2925, 1590_._603_._peg_._1074, 1590_._603_._peg_._537, 1590_._603_._peg_._1877, 1590_._603_._peg_._3077, 1590_._603_._peg_._2092, 1590_._603_._peg_._43, 1590_._603_._peg_._1010, 1590_._603_._peg_._1878

Subsystem: Nicotinate and nicotinamide metabolism